GCF_001421785 (apachecolab/GEM-Generation-Pipeline): Folate Metabolism
Organism: an organism or community that the file does not name
10 reactions and 11 genes.
The model file names no subsystems; reactions are grouped by the subsystem or pathway that their identifiers have in BiGG, VMH, KEGG or MetaCyc, so a group may be only a fragment of its pathway.

reaction | equation | compartment | EC | gene rule | PMID
FOLR2: Folate reductase | Folate + NADPH + H+ -> 7,8-Dihydrofolate + NADP+ | cytosol | 1.5.1.3 | WP_056421718.1 | -
GLYCL: Glycine Cleavage System | Glycine + NAD+ + 5,6,7,8-Tetrahydrofolate -> CO2 + 5,10-Methylenetetrahydrofolate + NADH + Ammonium | cytosol | 1.4.4.2, 1.8.1.4, 2.1.2.10 | WP_056422194.1 or WP_082441636.1 or (WP_056422188.1 and WP_056422191.1) | -
MTHFD: Methylenetetrahydrofolate dehydrogenase (NADP) | 5,10-Methylenetetrahydrofolate + NADP+ <-> 5,10-Methenyltetrahydrofolate + NADPH | cytosol | 1.5.1.5 | WP_056421881.1 | -
MTHFC: Methenyltetrahydrofolate cyclohydrolase | H2O + 5,10-Methenyltetrahydrofolate <-> 10-Formyltetrahydrofolate + H+ | cytosol | 1.5.1.15, 3.5.4.9 | WP_056421881.1 | -
THFAT: Tetrahydrofolate aminomethyltransferase | H2O + 5,10-Methenyltetrahydrofolate -> 5-Formyltetrahydrofolate + H+ | cytosol | 2.1.2.10 | WP_056423066.1 | -
FOMETRi: Aminomethyltransferase | 5-Formyltetrahydrofolate + H+ -> H2O + 5,10-Methenyltetrahydrofolate | cytosol | 2.1.2.10 | WP_056424342.1 or WP_082441636.1 | -
FTHFCL: 5 formethyltetrahydrofolate cyclo ligase | 5-Formyltetrahydrofolate + ATP -> ADP + 5,10-Methenyltetrahydrofolate + Phosphate | cytosol | 6.3.3.2 | WP_056424342.1 | -
MTHFR2: 5,10-methylenetetrahydrofolate reductase (NADH) | 2 H+ + 5,10-Methylenetetrahydrofolate + NADH -> 5-Methyltetrahydrofolate + NAD+ | cytosol | 1.5.1.20 | WP_056422587.1 | -
HPPK: 2-amino-4-hydroxy-6-hydroxymethyldihydropteridine diphosphokinase | 2 Amino 4 hydroxy 6 hydroxymethyl 7 8 dihydropteridine + ATP -> 2 Amino 4 hydroxy 6 hydroxymethyl 7 8 dihydropteridine diphosphate + AMP + H+ | cytosol | - | WP_056426628.1 | -
FOLD3: Dihydropteroate synthase | 2 Amino 4 hydroxy 6 hydroxymethyl 7 8 dihydropteridine diphosphate + 4-Aminobenzoate -> Dihydropteroate + Diphosphate | cytosol | 2.5.1.15 | WP_056421868.1 | -

Genes: WP_056421868.1, WP_056421718.1, WP_056424342.1, WP_082441636.1, WP_056422194.1, WP_056422188.1, WP_056422191.1, WP_056426628.1, WP_056421881.1, WP_056422587.1, WP_056423066.1